Pathway: Biosynthesis of various antibiotics - Burkholderia glumae LMG 2196 = ATCC 33617
KEGG pathway bgu00998
Organism: Burkholderia glumae LMG 2196 = ATCC 33617 (Prokaryotes > Bacteria > Betaproteobacteria > Burkholderia)
Genes are placed on KEGG's reference pathway by orthology. The organism may not use every step.
Only part of this genome's gene assignments is listed here.
Class: Metabolism > Biosynthesis of other secondary metabolites

Reactions:
* Anthraniloyl-CoA => 2-Methylquinolin-4-ol. Anthraniloyl-CoA + 2 Malonyl-CoA <=> 2-Methylquinolin-4-ol + 3 CO2 + 3 CoA (R12049, EC 2.3.1.-). Catalysed by acyl carrier protein: KS03_1080, KS03_2753, KS03_5119.
* Phosphoenolpyruvate <=> 3-Phosphonopyruvate (R00661, EC 5.4.2.9). Catalysed by phosphoenolpyruvate phosphomutase: aepX (KS03_4595).
* 3-Phosphonopyruvate => Phosphonoacetaldehyde. 3-Phosphonopyruvate <=> Phosphonoacetaldehyde + CO2 (R04053, EC 4.1.1.82). Catalysed by phosphonopyruvate decarboxylase: aepY (KS03_4594).
